D-galacturonate degradation I in Pseudoflavonifractor capillosus ATCC 29799
Subsystem of Generated by homology with MetaCyc database (JunGeng/Microbiota-D3), a genome-scale metabolic model of Pseudoflavonifractor capillosus ATCC 29799. It holds 3 reactions and 7 genes.

1. D-galacturonate isomerase (GALACTUROISOM-RXN), EC 5.3.1.12
   aldehydo-D-galacturonate <=> D-tagaturonate  (system)
   Genes: WP_006574235.1 or WP_006575166.1

2. 2-keto-3-deoxygluconate kinase;2-dehydro-3-deoxygluconokinase;2-keto-3-deoxy-gluconate kinase;2-dehydro-3-deoxy-D-gluconate kinase;2-dehydro-3-deoxygluconate kinase (DEOXYGLUCONOKIN-RXN), EC 2.7.1.178, 2.7.1.45
   2-dehydro-3-deoxy-D-gluconate + ATP => 2-dehydro-3-deoxy-D-gluconate 6-phosphate + ADP + H+  (system)
   Genes: WP_006574241.1 or WP_006575162.1 or WP_040647550.1

3. 2-dehydro-3-deoxy-D-gluconate-6-phosphate aldolase;2-keto-3-deoxygluconate 6-phosphate aldolase;2-dehydro-3-deoxy-phosphogluconate aldolase;2-dehydro-3-deoxy-D-gluconate-6-phosphate D-glyceraldehyde-3-phosphate-lyase (pyruvate-forming) (KDPGALDOL-RXN), EC 4.1.2.55, 4.1.2.14
   2-dehydro-3-deoxy-D-gluconate 6-phosphate => D-glyceraldehyde 3-phosphate + pyruvate  (system)
   Genes: WP_006574239.1 or WP_006575164.1